De Novo Triacylglycerol Biosynthesis TG(a-21:0/i-18:0/i-13:0) (SMP0038579, PW039483)

Organism: Homo sapiens
Category: Metabolite Pathway / Metabolic

Description
A triglyceride (TG, triacylglycerol, TAG, or triacylglyceride) is an ester derived from glycerol and three fatty acids. Triglycerides are the main constituents of body fat in humans and other animals, as well as vegetable fat. They are also present in the blood to enable the bidirectional transference of adipose fat and blood glucose from the liver, and are a major component of human skin oils. (Wikipedia) De novo biosynthesis of triglycerides is also known as the phosphatidic acid pathway, and it is mainly associated with the liver and adipose tissue. All membrane-localized enzymes are coloured dark green in the image. First, dihydroxyacetone phosphate (or glycerone phosphate) from glycolysis is used by the cytosolic enzyme glycerol-3-phosphate dehydrogenase [NAD(+)] to synthesize sn-glycerol 3-phosphate. Second, the mitochondrial outer membrane enzyme glycerol-3-phosphate acyltransferase esterifies an acyl-group to the sn-1 position of sn-glycerol 3-phosphate to form 1-acyl-sn-glycerol 3-phosphate (lysophosphatidic acid or LPA). The next three steps are localized to the endoplasmic reticulum membrane. The enzyme 1-acyl-sn-glycerol-3-phosphate acyltransferase converts LPA into phosphatidic acid (1,2-diacyl-sn-glycerol 3-phosphate) by esterifying an acyl-group to the sn-2 position of the glycerol backbone. Next, magnesium-dependent phosphatidate phosphatase catalyzes the conversion of phosphatidic acid into diacylglycerol. Last, the enzyme diacylglycerol O-acyltransferase synthesizes triacylglycerol from diacylglycerol and a fatty acyl-CoA.

Reactions and transport
1. NADH + Dihydroxyacetone phosphate + Hydrogen Ion => NAD + Glycerol 3-phosphate; enzyme: Glycerol-3-phosphate dehydrogenase [NAD(+)], cytoplasmic (GPD1)
2. Anteisoheneicosanoyl-CoA + Glycerol 3-phosphate => Coenzyme A + LPA(a-21:0/0:0); enzyme: Glycerol-3-phosphate acyltransferase 1, mitochondrial (GPAM)
3. Isooctadecanoyl-CoA + LPA(a-21:0/0:0) => Coenzyme A + PA(a-21:0/i-18:0); enzyme: 1-acyl-sn-glycerol-3-phosphate acyltransferase alpha (AGPAT1)
4. PA(a-21:0/i-18:0) + Water => DG(a-21:0/i-18:0/0:0) + Phosphate; enzyme: Phosphatidate phosphatase LPIN1 (LPIN1)
5. DG(a-21:0/i-18:0/0:0) + Isotridecanoyl-CoA => Coenzyme A + TG(a-21:0/i-18:0/i-13:0); enzyme: Diacylglycerol O-acyltransferase 1 (DGAT1)

Linked pathways
Glycolysis via Dihydroxyacetone phosphate

Proteins
Glycerol-3-phosphate acyltransferase 1, mitochondrial (GPAM, Q9HCL2); Glycerol-3-phosphate dehydrogenase [NAD(+)], cytoplasmic (GPD1, P21695); 1-acyl-sn-glycerol-3-phosphate acyltransferase alpha (AGPAT1, Q99943); Diacylglycerol O-acyltransferase 1 (DGAT1, O75907); Phosphatidate phosphatase LPIN1 (LPIN1, Q14693)

Metabolites
Anteisoheneicosanoyl-CoA; Coenzyme A; DG(a-21:0/i-18:0/0:0); Dihydroxyacetone phosphate; Glycerol 3-phosphate; Hydrogen Ion; Isooctadecanoyl-CoA; Isotridecanoyl-CoA; LPA(a-21:0/0:0); NAD; NADH; PA(a-21:0/i-18:0); Phosphate; TG(a-21:0/i-18:0/i-13:0); Water

References
PMID 18238778, PMID 21873652, PMID 16214399, PMID 8944226, PMID 24549054, PMID 7772607, PMID 14702039, PMID 17974005